A KEGG organism pathway
Organism: Verrucosispora sp. TAA-831 (Prokaryotes > Bacteria > Actinomycetota > Micromonospora)
Derived from the reference map by orthology, which does not show that the pathway is active here.
Only part of this genome's gene assignments is listed here.

## Genes
  metH (ACQVFL_12355): 5-methyltetrahydrofolate--homocysteine methyltransferase [K00548; EC 2.1.1.13]

Name of this pathway: Folate transport and metabolism - Verrucosispora sp. TAA-831
KEGG pathway vet04981
Class: Organismal Systems > Digestive system
